One subsystem of 28133.90 (emmamglass/PATHGENN), a genome-scale metabolic model of Prevotella nigrescens: 7 reactions and 4 genes.
The model file names no subsystems; reactions are grouped by the subsystem or pathway that their identifiers have in BiGG, VMH, KEGG or MetaCyc, so a group may be only a fragment of its pathway.
The model names genes by KEGG entries, such as metz:METMT2_0748. These are probably homologs, not this organism's own genes.

reaction | equation | compartment | EC | gene rule | PMID
1.4.3.5 (Plastidal) | Pyridoxine phosphate + O2 -> Pyridoxal phosphate + H2O2 | cytosol | 1.4.3.5 | metz:METMT2_0748 | -
1.4.3.5 (Plastidal) | Pyridoxamine phosphate + H2O + O2 -> NH3 + Pyridoxal phosphate + H2O2 | cytosol | 1.4.3.5 | metz:METMT2_0748 | -
Pyridoxine:oxygen oxidoreductase (deaminating) | Pyridoxol + O2 -> Pyridoxal + H2O2 | cytosol | 1.1.3.12, 1.4.3.5 | metz:METMT2_0748 | -
Pyridoxamine:oxygen oxidoreductase (deaminating) | PM + H2O + O2 -> NH3 + H2O2 + Pyridoxal | cytosol | 1.4.3.5 | metz:METMT2_0748 | -
NAD-dependent threonine 4-phosphate dehydrogenase | 4-(Phosphonooxy)-threonine + NAD <-> 2-Amino-3-oxo-4-phosphonooxybutyrate + NADH + H+ | cytosol | 1.1.1.262 | rhj:HZY79_12550 or pit:PIN17_A1189 | -
rxn05116 | H+ + 2-Amino-3-oxo-4-phosphonooxybutyrate -> 3-Amino-2-oxopropyl phosphate + CO2 | cytosol | - | rhj:HZY79_12550 or pit:PIN17_A1189 | -
O-Phospho-4-hydroxy-L-threonine:2-oxoglutarate aminotransferase | 4-(Phosphonooxy)-threonine + 2-Oxoglutarate <-> 2-Oxo-3-hydroxy-4-phosphobutanoate + L-Glutamate | cytosol | 2.6.1.52 | pmz:HMPREF0659_A6813 | -

Subsystem: Vitamin B6 metabolism